Glutamine, Glutamate, Aspartate and Asparagine Biosynthesis in Shewanella frigidimarina NCIMB 400
Subsystem of Shewanella frigidimarina NCIMB 400 SEED model (ModelSEED/ProjectNotebooks), a genome-scale metabolic model of Shewanella frigidimarina NCIMB 400. It holds 10 reactions and 14 genes.

- H2O + L-Glutamine → NH3 + L-Glutamate in the cytosol. L-Glutamine amidohydrolase (EC 3.5.1.2), encoded by peg.2756.
- ATP + NH3 + L-Glutamate → ADP + Phosphate + L-Glutamine + H+ in the cytosol. L-Glutamate:ammonia ligase (ADP-forming) (EC 6.3.1.2), encoded by peg.310.
- 2 L-Glutamate + 2 Oxidizedferredoxin ⇌ 2-Oxoglutarate + L-Glutamine + 2 H+ + 2 Reducedferredoxin in the cytosol. L-Glutamate:ferredoxin oxidoreductase (transaminating) (EC 1.4.7.1), encoded by peg.601.
- H2O + NAD + L-Glutamate ⇌ NADH + NH3 + 2-Oxoglutarate + H+ in the cytosol. L-Glutamate:NAD+ oxidoreductase (deaminating) (EC 1.4.1.2), encoded by peg.2150.
- 2-Oxoglutarate + L-Aspartate ⇌ L-Glutamate + Oxaloacetate in the cytosol. L-Aspartate:2-oxoglutarate aminotransferase (EC 2.6.1.1), encoded by (peg.1956) or (peg.2058).
- L-Glutamate ⇌ D-Glutamate in the cytosol. L-Glutamate racemase (EC 5.1.1.3), encoded by peg.127.
- NADP + 2 L-Glutamate ⇌ NADPH + 2-Oxoglutarate + L-Glutamine + H+ in the cytosol. L-Glutamate:NADP+ oxidoreductase (transaminating) (EC 1.4.1.13), encoded by peg.2832 and peg.2833.
- H2O + ATP + L-Aspartate + L-Glutamine → PPi + AMP + L-Glutamate + L-Asparagine in the cytosol. L-aspartate:L-glutamine amido-ligase (AMP-forming) (EC 6.3.5.4), encoded by peg.1547.
- H2O + L-Asparagine → NH3 + L-Aspartate in the cytosol. L-Asparagine amidohydrolase (EC 3.5.1.1), encoded by (peg.2077) or (peg.648) or (peg.651).
- L-Aspartate ⇌ NH3 + Fumarate in the cytosol. L-Aspartate ammonia-lyase (EC 3.5.1.38), encoded by peg.647.

Genes: peg.2756, peg.310, peg.127, peg.2150, peg.647, peg.1956, peg.2058, peg.601, peg.1547, peg.2077, peg.648, peg.651, peg.2832, peg.2833